Pathway: Cobalamin transport and metabolism - Bacillus sp. A260
KEGG pathway baaz04980
Organism: Bacillus sp. A260 (Prokaryotes > Bacteria > Bacilli > Bacillus)
The steps and any description are KEGG's general ones. This genome's genes are matched to them by orthology.
Only part of this genome's gene assignments is listed here.
Class: Organismal Systems > Digestive system

## Genes
- metH (GD442_20865): 5-methyltetrahydrofolate--homocysteine methyltransferase [K00548; EC 2.1.1.13]
